ecore (jotech/gapseq): pentose phosphate pathway (non-oxidative branch) II
Organism: an organism or community that the file does not name
19 reactions and 8 genes.
The model file names no subsystems; reactions are grouped by the subsystem or pathway that their identifiers have in BiGG, VMH, KEGG or MetaCyc, so a group may be only a fragment of its pathway.

1. diphosphate:D-fructose-6-phosphate 1-phosphotransferase, EC 2.7.1.90
   PPi + D-fructose-6-phosphate -> Phosphate + H+ + D-fructose-1,6-bisphosphate  (cytosol)
   Genes: sp_P0A796_PFKA_ECOLI

2. D-fructose-1,6-bisphosphate D-glyceraldehyde-3-phosphate-lyase (glycerone-phosphate-forming), EC 4.1.2.13
   D-fructose-1,6-bisphosphate <-> Glyceraldehyde3-phosphate + Glycerone-phosphate  (cytosol)
   Genes: sp_P0A991_ALF1_ECOLI or sp_P0AB71_ALF_ECOLI

3. Sedoheptulose 1,7-bisphosphate D-glyceraldehyde-3-phosphate-lyase, EC 4.1.2.13
   Sedoheptulose 1,7-bisphosphate <-> Glycerone-phosphate + D-Erythrose4-phosphate  (cytosol)
   Genes: sp_P0A991_ALF1_ECOLI or sp_P0AB71_ALF_ECOLI

4. D-Fructose 1-phosphate D-glyceraldehyde-3-phosphate-lyase, EC 4.1.2.13
   D-fructose-1-phosphate <-> Glycerone-phosphate + D-Glyceraldehyde  (cytosol)
   Genes: sp_P0A991_ALF1_ECOLI or sp_P0AB71_ALF_ECOLI

5. beta-D-fructose-1,6-bisphosphate D-glyceraldehyde-3-phosphate-lyase (glycerone-phosphate-forming), EC 4.1.2.13
   1,6-di-O-phosphonato-beta-D-fructofuranose <-> Glyceraldehyde3-phosphate + Glycerone-phosphate  (cytosol)
   Genes: sp_P0A991_ALF1_ECOLI or sp_P0AB71_ALF_ECOLI

6. D-Fructose 6-phosphate:D-glyceraldehyde-3-phosphate glycolaldehyde transferase, EC 2.2.1.1
   D-fructose-6-phosphate + Glyceraldehyde3-phosphate <-> D-Xylulose5-phosphate + D-Erythrose4-phosphate  (cytosol)
   Genes: sp_P27302_TKT1_ECOLI or sp_P33570_TKT2_ECOLI

7. D-Ribulose-5-phosphate 3-epimerase, EC 5.1.3.1
   D-Ribulose5-phosphate <-> D-Xylulose5-phosphate  (cytosol)
   Genes: sp_P0AG07_RPE_ECOLI

8. Sedoheptulose-7-phosphate:D-glyceraldehyde-3-phosphate glycolaldehyde transferase, EC 2.2.1.1
   Glyceraldehyde3-phosphate + Sedoheptulose7-phosphate <-> ribose-5-phosphate + D-Xylulose5-phosphate  (cytosol)
   Genes: sp_P27302_TKT1_ECOLI or sp_P33570_TKT2_ECOLI

9. D-ribose-5-phosphate aldose-ketose-isomerase, EC 5.3.1.6
   ribose-5-phosphate <-> D-Ribulose5-phosphate  (cytosol)
   Genes: sp_P0A7Z0_RPIA_ECOLI or sp_P37351_RPIB_ECOLI

10. D-ribose-5-phosphate aldose-ketose-isomerase, EC 5.3.1.6
   alpha-D-Ribose 5-phosphate <-> D-Ribulose5-phosphate  (cytosol)
   Genes: sp_P0A7Z0_RPIA_ECOLI or sp_P37351_RPIB_ECOLI

11. sedoheptulose-7-phosphate:D-glyceraldehyde-3-phosphate glycolaldehydetransferase, EC 2.2.1.1
   ribose-5-phosphate + Aminofructose 6-phosphate <-> Sedoheptulose7-phosphate + Iminoerythrose 4-phosphate  (cytosol)
   Genes: sp_P27302_TKT1_ECOLI or sp_P33570_TKT2_ECOLI

12. D-Sedoheptulose-7-phosphate:thiamin diphosphate glycolaldehydetransferase, EC 2.2.1.1
   TPP + Sedoheptulose7-phosphate <-> ribose-5-phosphate + 2-(1,2-Dihydroxyethyl)-TPP  (cytosol)
   Genes: sp_P27302_TKT1_ECOLI or sp_P33570_TKT2_ECOLI

13. D-xylulose-5-phosphate:thiamin diphosphate glycolaldehydetransferase, EC 2.2.1.1
   TPP + D-Xylulose5-phosphate <-> Glyceraldehyde3-phosphate + 2-(1,2-Dihydroxyethyl)-TPP  (cytosol)
   Genes: sp_P27302_TKT1_ECOLI or sp_P33570_TKT2_ECOLI

14. Sedoheptulose-7-phosphate:D-glyceraldehyde-3-phosphate glycolaldehyde transferase, EC 2.2.1.1
   Glyceraldehyde3-phosphate + Sedoheptulose7-phosphate <-> D-Xylulose5-phosphate + alpha-D-Ribose 5-phosphate  (cytosol)
   Genes: sp_P27302_TKT1_ECOLI or sp_P33570_TKT2_ECOLI

15. beta-D-Fructose 6-phosphate:D-glyceraldehyde-3-phosphate glycolaldehyde transferase, EC 2.2.1.1
   Glyceraldehyde3-phosphate + 6-O-phosphonato-beta-D-fructofuranose <-> D-Xylulose5-phosphate + D-Erythrose4-phosphate  (cytosol)
   Genes: sp_P27302_TKT1_ECOLI or sp_P33570_TKT2_ECOLI

16. sedoheptulose-7-phosphate:D-glyceraldehyde-3-phosphate glycolaldehydetransferase, EC 2.2.1.1
   Aminofructose 6-phosphate + alpha-D-Ribose 5-phosphate <-> Sedoheptulose7-phosphate + Iminoerythrose 4-phosphate  (cytosol)
   Genes: sp_P27302_TKT1_ECOLI or sp_P33570_TKT2_ECOLI

17. D-Sedoheptulose-7-phosphate:thiamin diphosphate glycolaldehydetransferase, EC 2.2.1.1
   TPP + Sedoheptulose7-phosphate <-> 2-(1,2-Dihydroxyethyl)-TPP + alpha-D-Ribose 5-phosphate  (cytosol)
   Genes: sp_P27302_TKT1_ECOLI or sp_P33570_TKT2_ECOLI

18. diphosphate:beta-D-fructose-6-phosphate 1-phosphotransferase, EC 2.7.1.90
   PPi + 6-O-phosphonato-beta-D-fructofuranose -> Phosphate + H+ + 1,6-di-O-phosphonato-beta-D-fructofuranose  (cytosol)
   Genes: sp_P0A796_PFKA_ECOLI

19. Ribulose Phosphate 3 Epimerase, EC 5.1.3.1
   L-ribulose-5-phosphate <-> L-Xylulose 5-phosphate  (cytosol)
   Genes: sp_P0AG07_RPE_ECOLI